AGORA2 Escherichia coli 99 0672: Fatty acid synthesis
Organism: Escherichia coli 99 0672
132 reactions and 14 genes.

- 10-methyl-trans-undec-2-enoyl-ACP + H+ + NADH -> 10-methyl-undecanoyl-ACP + NAD+ in the cytosol. 10-methyl-trans-undec-2-enoyl-ACPNAD+ oxidoreductase (A-specific) (EC 1.3.1.9), encoded by BD83_RS16655.
- 10-methyl-undecanoyl-ACP + H+ + Malonyl-[acyl-carrier protein] -> 12-methyl-3-oxo-tridecanoyl-ACP + acyl carrier protein + CO2 in the cytosol. 10-methyl-undecanoyl-ACPmalonyl-[acyl-carrier-protein] C-acyltransferase (decarboxylating) (EC 2.3.1.41), encoded by (BD83_RS18535 or BD83_RS19320) and BD83_RS18555.
- 12-methyl-3-oxo-tridecanoyl-ACP + H+ + NADPH <-> 12-methyl-3-hydroxy-tridecanoyl-ACP + NADP+ in the cytosol. 12-methyl-3-oxo-tridecanoyl-ACPNADP+ oxidoreductase (EC 1.1.1.100), encoded by BD83_RS18545 or BD83_RS19340.
- acyl carrier protein + CO2 + H2O + Myristoyl-ACP (n-C14:0ACP) + 2 NADP+ -> Dodecanoyl-ACP (n-C12:0ACP) + 3 H+ + Malonyl-[acyl-carrier protein] + 2 NADPH in the cytosol. Fatty-acyl-ACP synthase (n-C14:0ACP), reversed, no gene assigned.
- Dodecanoyl-ACP (n-C12:0ACP) + H+ + Malonyl-[acyl-carrier protein] -> 3-Oxotetradecanoyl-[acyl-carrier protein] + acyl carrier protein + CO2 in the cytosol. 3-oxoacyl-[acyl-carrier-protein] synthase (n-C14:0) (EC 2.3.1.41), encoded by ((BD83_RS18535 or BD83_RS19320) and BD83_RS18555) or BD83_RS10815.
- 3-Oxotetradecanoyl-[acyl-carrier protein] + H+ + NADPH <-> (R)-3-Hydroxytetradecanoyl-[acyl-carrier protein] + NADP+ in the cytosol. 3-oxoacyl-[acyl-carrier-protein] reductase (n-C14:0) (EC 1.1.1.100), encoded by BD83_RS19340 or BD83_RS18545.
- (R)-3-Hydroxytetradecanoyl-[acyl-carrier protein] -> H2O + trans-Tetradec-2-enoyl-[acyl-carrier protein] in the cytosol. 3-hydroxyacyl-[acyl-carrier-protein] dehydratase (n-C14:0) (EC 4.2.1.59), no gene assigned.
- H+ + NADH + trans-Tetradec-2-enoyl-[acyl-carrier protein] -> Myristoyl-ACP (n-C14:0ACP) + NAD+ in the cytosol. enoyl-[acyl-carrier-protein] reductase (NADH) (n-C14:0) (EC 1.3.1.9), encoded by BD83_RS16655.
- H+ + Malonyl-[acyl-carrier protein] + Myristoyl-ACP (n-C14:0ACP) -> 3-Oxohexadecanoyl-[acyl-carrier protein] + acyl carrier protein + CO2 in the cytosol. 3-oxoacyl-[acyl-carrier-protein] synthase (n-C16:0) (EC 2.3.1.41), encoded by (BD83_RS18555 and (BD83_RS18535 or BD83_RS19320)) or BD83_RS10815.
- 3-Oxohexadecanoyl-[acyl-carrier protein] + H+ + NADPH <-> R-3-hydroxypalmitoyl-[acyl-carrier protein] + NADP+ in the cytosol. 3-oxoacyl-[acyl-carrier-protein] reductase (n-C16:0) (EC 1.1.1.100), encoded by BD83_RS19340 or BD83_RS18545.
- R-3-hydroxypalmitoyl-[acyl-carrier protein] -> H2O + trans-Hexadec-2-enoyl-[acyl-carrier protein] in the cytosol. 3-hydroxyacyl-[acyl-carrier-protein] dehydratase (n-C16:0) (EC 4.2.1.59), no gene assigned.
- H+ + NADH + trans-Hexadec-2-enoyl-[acyl-carrier protein] -> NAD+ + Palmitoyl-ACP (n-C16:0ACP) in the cytosol. enoyl-[acyl-carrier-protein] reductase (NADH) (n-C16:0) (EC 1.3.1.9), encoded by BD83_RS16655.
- H+ + Malonyl-[acyl-carrier protein] + Palmitoyl-ACP (n-C16:0ACP) -> 3-Oxooctadecanoyl-[acyl-carrier protein] + acyl carrier protein + CO2 in the cytosol. 3-oxoacyl-[acyl-carrier-protein] synthase (n-C18:0) (EC 2.3.1.41), encoded by BD83_RS18555 and (BD83_RS18535 or BD83_RS19320).
- 3-Oxooctadecanoyl-[acyl-carrier protein] + H+ + NADPH <-> (R)-3-Hydroxyoctadecanoyl-[acyl-carrier protein] + NADP+ in the cytosol. 3-oxoacyl-[acyl-carrier-protein] reductase (n-C18:0) (EC 1.1.1.100), encoded by BD83_RS19340 or BD83_RS18545.
- (R)-3-Hydroxyoctadecanoyl-[acyl-carrier protein] -> H2O + trans-octadec-2-enoyl-[acyl-carrier protein] in the cytosol. 3-hydroxyacyl-[acyl-carrier-protein] dehydratase (n-C18:0) (EC 4.2.1.59), no gene assigned.
- H+ + NADH + trans-octadec-2-enoyl-[acyl-carrier protein] -> NAD+ + Octadecanoyl-ACP (n-C18:0ACP) in the cytosol. enoyl-[acyl-carrier-protein] reductase (NADH) (n-C18:0) (EC 1.3.1.9), encoded by BD83_RS16655.
- H+ + Malonyl-[acyl-carrier protein] + Octanoyl-ACP (n-C8:0ACP) -> 3-Oxodecanoyl-[acyl-carrier protein] + acyl carrier protein + CO2 in the cytosol. 3-oxoacyl-[acyl-carrier-protein] synthase (n-C10:0) (EC 2.3.1.41), encoded by ((BD83_RS19320 or BD83_RS18535) and BD83_RS18555) or BD83_RS10815.
- 3-Oxodecanoyl-[acyl-carrier protein] + H+ + NADPH <-> (R)-3-Hydroxydecanoyl-[acyl-carrier protein] + NADP+ in the cytosol. 3-oxoacyl-[acyl-carrier-protein] reductase (n-C10:0) (EC 1.1.1.100), encoded by BD83_RS19340 or BD83_RS18545.
- (R)-3-Hydroxydecanoyl-[acyl-carrier protein] -> H2O + trans-Dec-2-enoyl-[acyl-carrier protein] in the cytosol. 3-hydroxyacyl-[acyl-carrier-protein] dehydratase (n-C10:0) (EC 4.2.1.59), no gene assigned.
- H+ + NADH + trans-Dec-2-enoyl-[acyl-carrier protein] -> Decanoyl-ACP (n-C10:0ACP) + NAD+ in the cytosol. enoyl-[acyl-carrier-protein] reductase (NADH) (n-C10:0) (EC 1.3.1.9), encoded by BD83_RS16655.
- Decanoyl-ACP (n-C10:0ACP) + H+ + Malonyl-[acyl-carrier protein] -> 3-Oxododecanoyl-[acyl-carrier protein] + acyl carrier protein + CO2 in the cytosol. 3-oxoacyl-[acyl-carrier-protein] synthase (n-C12:0) (EC 2.3.1.41), encoded by ((BD83_RS19320 or BD83_RS18535) and BD83_RS18555) or BD83_RS10815.
- 3-Oxododecanoyl-[acyl-carrier protein] + H+ + NADPH <-> (R)-3-Hydroxydodecanoyl-[acyl-carrier protein] + NADP+ in the cytosol. 3-oxoacyl-[acyl-carrier-protein] reductase (n-C12:0) (EC 1.1.1.100), encoded by BD83_RS18545 or BD83_RS19340.
- (R)-3-Hydroxydodecanoyl-[acyl-carrier protein] -> H2O + trans-Dodec-2-enoyl-[acyl-carrier protein] in the cytosol. 3-hydroxyacyl-[acyl-carrier-protein] dehydratase (n-C12:0) (EC 4.2.1.59), no gene assigned.
- H+ + NADH + trans-Dodec-2-enoyl-[acyl-carrier protein] -> Dodecanoyl-ACP (n-C12:0ACP) + NAD+ in the cytosol. enoyl-[acyl-carrier-protein] reductase (NADH) (n-C12:0) (EC 1.3.1.9), encoded by BD83_RS16655.
- 10-methyl-dodecanoyl-ACP + H+ + Malonyl-[acyl-carrier protein] -> 12-methyl-3-oxo-tetra-decanoyl-ACP + acyl carrier protein + CO2 in the cytosol. 10-methyl-dodecanoyl-ACPmalonyl-[acyl-carrier-protein] C-acyltransferase (decarboxylating) (EC 2.3.1.41), encoded by BD83_RS18555 and (BD83_RS19320 or BD83_RS18535).
- 12-methyl-3-oxo-tetra-decanoyl-ACP + H+ + NADPH <-> 12-methyl-3-hydroxy-tetra-decanoyl-ACP + NADP+ in the cytosol. 12-methyl-3-oxo-tetra-decanoyl-ACPNADP+ oxidoreductase (EC 1.1.1.100), encoded by BD83_RS19340 or BD83_RS18545.
- 12-methyl-3-hydroxy-tetra-decanoyl-ACP -> 12-methyl-trans-tetra-dec-2-enoyl-ACP + H2O in the cytosol. 12-methyl-3-hydroxy-tetra-decanoyl-ACP hydro-lyase (EC 4.2.1.59), no gene assigned.
- 12-methyl-trans-tetra-dec-2-enoyl-ACP + H+ + NADH -> 12-methyl-tetra-decanoyl-ACP + NAD+ in the cytosol. 12-methyl-trans-tetra-dec-2-enoyl-ACPNAD+ oxidoreductase (A-specific) (EC 1.3.1.9), encoded by BD83_RS16655.
- 12-methyl-tetra-decanoyl-ACP + H+ + Malonyl-[acyl-carrier protein] -> 14-methyl-3-oxo-hexa-decanoyl-ACP + acyl carrier protein + CO2 in the cytosol. 12-methyl-tetra-decanoyl-ACPmalonyl-[acyl-carrier-protein] C-acyltransferase (decarboxylating) (EC 2.3.1.41), encoded by BD83_RS18555 and (BD83_RS18535 or BD83_RS19320).
- 14-methyl-3-oxo-hexa-decanoyl-ACP + H+ + NADPH <-> 14-methyl-3-hydroxy-hexa-decanoyl-ACP + NADP+ in the cytosol. 14-methyl-3-oxo-hexa-decanoyl-ACPNADP+ oxidoreductase (EC 1.1.1.100), encoded by BD83_RS19340 or BD83_RS18545.
- 14-methyl-3-hydroxy-hexa-decanoyl-ACP -> 14-methyl-trans-hexa-dec-2-enoyl-ACP + H2O in the cytosol. 14-methyl-3-hydroxy-hexa-decanoyl-ACP hydro-lyase (EC 4.2.1.59), no gene assigned.
- 14-methyl-trans-hexa-dec-2-enoyl-ACP + H+ + NADH -> 14-methyl-hexa-decanoyl-ACP + NAD+ in the cytosol. 14-methyl-trans-hexa-dec-2-enoyl-ACPNAD+ oxidoreductase (A-specific) (EC 1.3.1.9), encoded by BD83_RS16655.
- 11-methyl-dodecanoyl-ACP + H+ + Malonyl-[acyl-carrier protein] -> 13-methyl-3-oxo-tetra-decanoyl-ACP + acyl carrier protein + CO2 in the cytosol. 11-methyl-dodecanoyl-ACPmalonyl-[acyl-carrier-protein] C-acyltransferase (decarboxylating) (EC 2.3.1.41), encoded by (BD83_RS19320 or BD83_RS18535) and BD83_RS18555.
- 13-methyl-3-oxo-tetra-decanoyl-ACP + H+ + NADPH <-> 13-methyl-3-hydroxy-tetra-decanoyl-ACP + NADP+ in the cytosol. 13-methyl-3-oxo-tetra-decanoyl-ACPNADP+ oxidoreductase (EC 1.1.1.100), encoded by BD83_RS19340 or BD83_RS18545.
- 13-methyl-3-hydroxy-tetra-decanoyl-ACP -> 13-methyl-trans-tetra-dec-2-enoyl-ACP + H2O in the cytosol. 13-methyl-3-hydroxy-tetra-decanoyl-ACP hydro-lyase (EC 4.2.1.59), no gene assigned.
- 13-methyl-trans-tetra-dec-2-enoyl-ACP + H+ + NADH -> 13-methyl-tetra-decanoyl-ACP + NAD+ in the cytosol. 13-methyl-trans-tetra-dec-2-enoyl-ACPNAD+ oxidoreductase (A-specific) (EC 1.3.1.9), encoded by BD83_RS16655.
- 13-methyl-tetra-decanoyl-ACP + H+ + Malonyl-[acyl-carrier protein] -> 15-methyl-3-oxo-hexa-decanoyl-ACP + acyl carrier protein + CO2 in the cytosol. 13-methyl-tetra-decanoyl-ACPmalonyl-[acyl-carrier-protein] C-acyltransferase (decarboxylating) (EC 2.3.1.41), encoded by BD83_RS18555 and (BD83_RS18535 or BD83_RS19320).
- 15-methyl-3-oxo-hexa-decanoyl-ACP + H+ + NADPH <-> 15-methyl-3-hydroxy-hexa-decanoyl-ACP + NADP+ in the cytosol. 15-methyl-3-oxo-hexa-decanoyl-ACPNADP+ oxidoreductase (EC 1.1.1.100), encoded by BD83_RS18545 or BD83_RS19340.
- 15-methyl-3-hydroxy-hexa-decanoyl-ACP -> 15-methyl-trans-hexa-dec-2-enoyl-ACP + H2O in the cytosol. 15-methyl-3-hydroxy-hexa-decanoyl-ACP hydro-lyase (EC 4.2.1.59), no gene assigned.
- 15-methyl-trans-hexa-dec-2-enoyl-ACP + H+ + NADH -> 15-methyl-hexa-decanoyl-ACP + NAD+ in the cytosol. 15-methyl-trans-hexa-dec-2-enoyl-ACPNAD+ oxidoreductase (A-specific) (EC 1.3.1.9), encoded by BD83_RS16655.
- 12-methyl-tridecanoyl-ACP + H+ + Malonyl-[acyl-carrier protein] -> 14-methyl-3-oxo-pentadecanoyl-ACP + acyl carrier protein + CO2 in the cytosol. 12-methyl-tridecanoyl-ACPmalonyl-[acyl-carrier-protein] C-acyltransferase (decarboxylating) (EC 2.3.1.41), encoded by (BD83_RS19320 or BD83_RS18535) and BD83_RS18555.
- 14-methyl-3-oxo-pentadecanoyl-ACP + H+ + NADPH <-> 14-methyl-3-hydroxy-pentadecanoyl-ACP + NADP+ in the cytosol. 14-methyl-3-oxo-pentadecanoyl-ACPNADP+ oxidoreductase (EC 1.1.1.100), encoded by BD83_RS18545 or BD83_RS19340.
- 2-methylpropionyl-ACP,isobutyryl-ACP + H+ + Malonyl-[acyl-carrier protein] -> 4-methyl-3-oxo-pentanoyl-ACP + acyl carrier protein + CO2 in the cytosol. 2-methylpropionyl-ACPmalonyl-[acyl-carrier-protein] C-acyltransferase (decarboxylating) (EC 2.3.1.41), encoded by BD83_RS18555 and (BD83_RS19320 or BD83_RS18535).
- 4-methyl-3-oxo-pentanoyl-ACP + H+ + NADPH <-> 4-methyl-3-hydroxy-pentanoyl-ACP + NADP+ in the cytosol. 4-methyl-3-oxo-pentanoyl-ACPNADP+ oxidoreductase (EC 1.1.1.100), encoded by BD83_RS18545 or BD83_RS19340.
- 3-methylbutanoyl-ACP,isovaleryl-ACP + H+ + Malonyl-[acyl-carrier protein] -> 5-methyl-3-oxo-hexanoyl-ACP + acyl carrier protein + CO2 in the cytosol. 3-methylbutanoyl-ACPmalonyl-[acyl-carrier-protein] C-acyltransferase (decarboxylating) (EC 2.3.1.41), encoded by BD83_RS18555 and (BD83_RS18535 or BD83_RS19320).
- 5-methyl-3-oxo-hexanoyl-ACP + H+ + NADPH <-> 5-methyl-3-hydroxy-hexanoyl-ACP + NADP+ in the cytosol. 5-methyl-3-oxo-hexanoyl-ACPNADP+ oxidoreductase (EC 1.1.1.100), encoded by BD83_RS18545 or BD83_RS19340.
- 5-methyl-3-hydroxy-hexanoyl-ACP -> 5-methyl-trans-hex-2-enoyl-ACP + H2O in the cytosol. 5-methyl-3-hydroxy-hexanoyl-ACP hydro-lyase (EC 4.2.1.59), no gene assigned.
- 5-methyl-trans-hex-2-enoyl-ACP + H+ + NADH -> 5-methyl-hexanoyl-ACP + NAD+ in the cytosol. 5-methyl-trans-hex-2-enoyl-ACPNAD+ oxidoreductase (A-specific) (EC 1.3.1.9), encoded by BD83_RS16655.
- 5-methyl-hexanoyl-ACP + H+ + Malonyl-[acyl-carrier protein] -> 7-methyl-3-oxo-octanoyl-ACP + acyl carrier protein + CO2 in the cytosol. 5-methyl-hexanoyl-ACPmalonyl-[acyl-carrier-protein] C-acyltransferase (decarboxylating) (EC 2.3.1.41), encoded by BD83_RS18555 and (BD83_RS19320 or BD83_RS18535).
- 7-methyl-3-oxo-octanoyl-ACP + H+ + NADPH <-> 7-methyl-3-hydroxy-octanoyl-ACP + NADP+ in the cytosol. 7-methyl-3-oxo-octanoyl-ACPNADP+ oxidoreductase (EC 1.1.1.100), encoded by BD83_RS18545 or BD83_RS19340.
- 7-methyl-3-hydroxy-octanoyl-ACP -> 7-methyl-trans-oct-2-enoyl-ACP + H2O in the cytosol. 7-methyl-3-hydroxy-octanoyl-ACP hydro-lyase (EC 4.2.1.59), no gene assigned.
- 7-methyl-trans-oct-2-enoyl-ACP + H+ + NADH -> 7-methyl-octanoyl-ACP + NAD+ in the cytosol. 7-methyl-trans-oct-2-enoyl-ACPNAD+ oxidoreductase (A-specific) (EC 1.3.1.9), encoded by BD83_RS16655.
- 7-methyl-octanoyl-ACP + H+ + Malonyl-[acyl-carrier protein] -> 9-methyl-3-oxo-decanoyl-ACP + acyl carrier protein + CO2 in the cytosol. 7-methyl-octanoyl-ACPmalonyl-[acyl-carrier-protein] C-acyltransferase (decarboxylating) (EC 2.3.1.41), encoded by BD83_RS18555 and (BD83_RS19320 or BD83_RS18535).
- 9-methyl-3-oxo-decanoyl-ACP + H+ + NADPH <-> 9-methyl-3-hydroxy-decanoyl-ACP + NADP+ in the cytosol. 9-methyl-3-oxo-decanoyl-ACPNADP+ oxidoreductase (EC 1.1.1.100), encoded by BD83_RS18545 or BD83_RS19340.
- 9-methyl-3-hydroxy-decanoyl-ACP -> 9-methyl-trans-dec-2-enoyl-ACP + H2O in the cytosol. 9-methyl-3-hydroxy-decanoyl-ACP hydro-lyase (EC 4.2.1.59), no gene assigned.
- 9-methyl-trans-dec-2-enoyl-ACP + H+ + NADH -> 9-methyl-decanoyl-ACP + NAD+ in the cytosol. 9-methyl-trans-dec-2-enoyl-ACPNAD+ oxidoreductase (A-specific) (EC 1.3.1.9), encoded by BD83_RS16655.
- 9-methyl-decanoyl-ACP + H+ + Malonyl-[acyl-carrier protein] -> 11-methyl-3-oxo-dodecanoyl-ACP + acyl carrier protein + CO2 in the cytosol. 9-methyl-decanoyl-ACPmalonyl-[acyl-carrier-protein] C-acyltransferase (decarboxylating) (EC 2.3.1.41), encoded by (BD83_RS18535 or BD83_RS19320) and BD83_RS18555.
- 11-methyl-3-oxo-dodecanoyl-ACP + H+ + NADPH <-> 11-methyl-3-hydroxy-dodecanoyl-ACP + NADP+ in the cytosol. 11-methyl-3-oxo-dodecanoyl-ACPNADP+ oxidoreductase (EC 1.1.1.100), encoded by BD83_RS18545 or BD83_RS19340.
- 11-methyl-3-hydroxy-dodecanoyl-ACP -> 11-methyl-trans-dodec-2-enoyl-ACP + H2O in the cytosol. 11-methyl-3-hydroxy-dodecanoyl-ACP hydro-lyase (EC 4.2.1.59), no gene assigned.
- 11-methyl-trans-dodec-2-enoyl-ACP + H+ + NADH -> 11-methyl-dodecanoyl-ACP + NAD+ in the cytosol. 11-methyl-trans-dodec-2-enoyl-ACPNAD+ oxidoreductase (A-specific) (EC 1.3.1.9), encoded by BD83_RS16655.
- 2-methylbutanoyl-ACP,2-methylbutyryl-ACP + H+ + Malonyl-[acyl-carrier protein] -> 4-methyl-3-oxo-hexanoyl-ACP + acyl carrier protein + CO2 in the cytosol. 4-methyl-3-oxo-hexanoyl-ACPmalonyl-[acyl-carrier-protein] C-acyltransferase (decarboxylating) (EC 2.3.1.41), encoded by BD83_RS18555 and (BD83_RS19320 or BD83_RS18535).
- 4-methyl-3-oxo-hexanoyl-ACP + H+ + NADPH <-> 4-methyl-3-hydroxy-hexanoyl-ACP + NADP+ in the cytosol. 4-methyl-3-oxo-hexanoyl-ACPNADP+ oxidoreductase (EC 1.1.1.100), encoded by BD83_RS19340 or BD83_RS18545.
- 4-methyl-3-hydroxy-hexanoyl-ACP -> 4-methyl-trans-hex-2-enoyl-ACP + H2O in the cytosol. 4-methyl-3-hydroxy-hexanoyl-ACP hydro-lyase (EC 4.2.1.59), no gene assigned.
- 4-methyl-trans-hex-2-enoyl-ACP + H+ + NADH -> 4-methyl-hexanoyl-ACP + NAD+ in the cytosol. 4-methyl-trans-hex-2-enoyl-ACPNAD+ oxidoreductase (A-specific) (EC 1.3.1.9), encoded by BD83_RS16655.
- 4-methyl-hexanoyl-ACP + H+ + Malonyl-[acyl-carrier protein] -> 6-methyl-3-oxo-octanoyl-ACP + acyl carrier protein + CO2 in the cytosol. 4-methyl-hexanoyl-ACPmalonyl-[acyl-carrier-protein] C-acyltransferase (decarboxylating) (EC 2.3.1.41), encoded by (BD83_RS18535 or BD83_RS19320) and BD83_RS18555.
- 6-methyl-3-oxo-octanoyl-ACP + H+ + NADPH <-> 6-methyl-3-hydroxy-octanoyl-ACP + NADP+ in the cytosol. 6-methyl-3-oxo-octanoyl-ACPNADP+ oxidoreductase (EC 1.1.1.100), encoded by BD83_RS19340 or BD83_RS18545.
- 6-methyl-3-hydroxy-octanoyl-ACP -> 6-methyl-trans-oct-2-enoyl-ACP + H2O in the cytosol. 6-methyl-3-hydroxy-octanoyl-ACP hydro-lyase (EC 4.2.1.59), no gene assigned.
- 6-methyl-trans-oct-2-enoyl-ACP + H+ + NADH -> 6-methyl-octanoyl-ACP + NAD+ in the cytosol. 6-methyl-trans-oct-2-enoyl-ACPNAD+ oxidoreductase (A-specific) (EC 1.3.1.9), encoded by BD83_RS16655.
- 6-methyl-octanoyl-ACP + H+ + Malonyl-[acyl-carrier protein] -> 8-methyl-3-oxo-decanoyl-ACP + acyl carrier protein + CO2 in the cytosol. 6-methyl-octanoyl-ACPmalonyl-[acyl-carrier-protein] C-acyltransferase (decarboxylating) (EC 2.3.1.41), encoded by BD83_RS18555 and (BD83_RS18535 or BD83_RS19320).
- 8-methyl-3-oxo-decanoyl-ACP + H+ + NADPH <-> 8-methyl-3-hydroxy-decanoyl-ACP + NADP+ in the cytosol. 8-methyl-3-oxo-decanoyl-ACPNADP+ oxidoreductase (EC 1.1.1.100), encoded by BD83_RS19340 or BD83_RS18545.
- 8-methyl-3-hydroxy-decanoyl-ACP -> 8-methyl-trans-dec-2-enoyl-ACP + H2O in the cytosol. 8-methyl-3-hydroxy-decanoyl-ACP hydro-lyase (EC 4.2.1.59), no gene assigned.
- 8-methyl-trans-dec-2-enoyl-ACP + H+ + NADH -> 8-methyl-decanoyl-ACP + NAD+ in the cytosol. 8-methyl-trans-dec-2-enoyl-ACPNAD+ oxidoreductase (A-specific) (EC 1.3.1.9), encoded by BD83_RS16655.
- 8-methyl-decanoyl-ACP + H+ + Malonyl-[acyl-carrier protein] -> 10-methyl-3-oxo-dodecanoyl-ACP + acyl carrier protein + CO2 in the cytosol. 8-methyl-decanoyl-ACPmalonyl-[acyl-carrier-protein] C-acyltransferase (decarboxylating) (EC 2.3.1.41), encoded by BD83_RS18555 and (BD83_RS18535 or BD83_RS19320).
- 10-methyl-3-oxo-dodecanoyl-ACP + H+ + NADPH <-> 10-methyl-3-hydroxy-dodecanoyl-ACP + NADP+ in the cytosol. 10-methyl-3-oxo-dodecanoyl-ACPNADP+ oxidoreductase (EC 1.1.1.100), encoded by BD83_RS18545 or BD83_RS19340.
- 10-methyl-3-hydroxy-dodecanoyl-ACP -> 10-methyl-trans-dodec-2-enoyl-ACP + H2O in the cytosol. 10-methyl-3-hydroxy-dodecanoyl-ACP hydro-lyase (EC 4.2.1.59), no gene assigned.
- 10-methyl-trans-dodec-2-enoyl-ACP + H+ + NADH -> 10-methyl-dodecanoyl-ACP + NAD+ in the cytosol. 10-methyl-trans-dodec-2-enoyl-ACPNAD+ oxidoreductase (A-specific) (EC 1.3.1.9), encoded by BD83_RS16655.
- 4-methyl-pentanoyl-ACP + H+ + Malonyl-[acyl-carrier protein] -> 6-methyl-3-oxo-heptanoyl-ACP + acyl carrier protein + CO2 in the cytosol. 4-methyl-pentanoyl-ACPmalonyl-[acyl-carrier-protein] C-acyltransferase (decarboxylating) (EC 2.3.1.41), encoded by BD83_RS18555 and (BD83_RS19320 or BD83_RS18535).
- 6-methyl-3-oxo-heptanoyl-ACP + H+ + NADPH <-> 6-methyl-3-hydroxy-heptanoyl-ACP + NADP+ in the cytosol. 6-methyl-3-oxo-heptanoyl-ACPNADP+ oxidoreductase (EC 1.1.1.100), encoded by BD83_RS19340 or BD83_RS18545.
- Butyryl-ACP (n-C4:0ACP) + H+ + Malonyl-[acyl-carrier protein] -> 3-Oxohexanoyl-[acyl-carrier protein] + acyl carrier protein + CO2 in the cytosol. 3-oxoacyl-[acyl-carrier-protein] synthase (n-C6:0) (EC 2.3.1.41), encoded by ((BD83_RS19320 or BD83_RS18535) and BD83_RS18555) or BD83_RS10815.
- 3-Oxohexanoyl-[acyl-carrier protein] + H+ + NADPH <-> (R)-3-Hydroxyhexanoyl-[acyl-carrier protein] + NADP+ in the cytosol. 3-oxoacyl-[acyl-carrier-protein] reductase (n-C6:0) (EC 1.1.1.100), encoded by BD83_RS18545 or BD83_RS19340.
- (R)-3-Hydroxyhexanoyl-[acyl-carrier protein] -> H2O + trans-Hex-2-enoyl-[acyl-carrier protein] in the cytosol. 3-hydroxyacyl-[acyl-carrier-protein] dehydratase (n-C6:0) (EC 4.2.1.59), no gene assigned.
- H+ + NADH + trans-Hex-2-enoyl-[acyl-carrier protein] -> Hexanoyl-ACP (n-C6:0ACP) + NAD+ in the cytosol. enoyl-[acyl-carrier-protein] reductase (NADH) (n-C6:0) (EC 1.3.1.9), encoded by BD83_RS16655.
- H+ + Hexanoyl-ACP (n-C6:0ACP) + Malonyl-[acyl-carrier protein] -> 3-Oxooctanoyl-[acyl-carrier protein] + acyl carrier protein + CO2 in the cytosol. 3-oxoacyl-[acyl-carrier-protein] synthase (n-C8:0) (EC 2.3.1.41), encoded by (BD83_RS18555 and (BD83_RS19320 or BD83_RS18535)) or BD83_RS10815.
- 3-Oxooctanoyl-[acyl-carrier protein] + H+ + NADPH <-> (R)-3-Hydroxyoctanoyl-[acyl-carrier protein] + NADP+ in the cytosol. 3-oxoacyl-[acyl-carrier-protein] reductase (n-C8:0) (EC 1.1.1.100), encoded by BD83_RS19340 or BD83_RS18545.
- (R)-3-Hydroxyoctanoyl-[acyl-carrier protein] -> H2O + trans-Oct-2-enoyl-[acyl-carrier protein] in the cytosol. 3-hydroxyacyl-[acyl-carrier-protein] dehydratase (n-C8:0) (EC 4.2.1.59), no gene assigned.
- H+ + NADH + trans-Oct-2-enoyl-[acyl-carrier protein] -> NAD+ + Octanoyl-ACP (n-C8:0ACP) in the cytosol. enoyl-[acyl-carrier-protein] reductase (NADH) (n-C8:0) (EC 1.3.1.9), encoded by BD83_RS16655.
- 6-methyl-heptanoyl-ACP + H+ + Malonyl-[acyl-carrier protein] -> 8-methyl-3-oxo-nonanoyl-ACP + acyl carrier protein + CO2 in the cytosol. 6-methyl-heptanoyl-ACPmalonyl-[acyl-carrier-protein] C-acyltransferase (decarboxylating) (EC 2.3.1.41), encoded by BD83_RS18555 and (BD83_RS18535 or BD83_RS19320).
- 8-methyl-3-oxo-nonanoyl-ACP + H+ + NADPH <-> 8-methyl-3-hydroxy-nonanoyl-ACP + NADP+ in the cytosol. 8-methyl-3-oxo-nonanoyl-ACPNADP+ oxidoreductase (EC 1.1.1.100), encoded by BD83_RS19340 or BD83_RS18545.
- 8-methyl-nonanoyl-ACP + H+ + Malonyl-[acyl-carrier protein] -> 10-methyl-3-oxo-undecanoyl-ACP + acyl carrier protein + CO2 in the cytosol. 8-methyl-nonanoyl-ACPmalonyl-[acyl-carrier-protein] C-acyltransferase (decarboxylating) (EC 2.3.1.41), encoded by (BD83_RS19320 or BD83_RS18535) and BD83_RS18555.
- 10-methyl-3-oxo-undecanoyl-ACP + H+ + NADPH <-> 10-methyl-3-hydroxy-undecanoyl-ACP + NADP+ in the cytosol. 10-methyl-3-oxo-undecanoyl-ACPNADP+ oxidoreductase (EC 1.1.1.100), encoded by BD83_RS18545 or BD83_RS19340.
- Acetyl-ACP + H+ + Malonyl-[acyl-carrier protein] -> acyl carrier protein + Acetoacetyl-ACP + CO2 in the cytosol. beta-ketoacyl-ACP synthase (EC 2.3.1.41), encoded by ((BD83_RS19320 or BD83_RS18535) and BD83_RS18555) or BD83_RS10815.
- Acetoacetyl-ACP + H+ + NADPH <-> (3R)-3-Hydroxyacyl-[acyl-carrier protein] + NADP+ in the cytosol. 3-oxoacyl-[acyl-carrier-protein] reductase (n-C4:0) (EC 1.1.1.100), encoded by BD83_RS19340 or BD83_RS18545.
- (3R)-3-Hydroxyacyl-[acyl-carrier protein] -> But-2-enoyl-[acyl-carrier protein] + H2O in the cytosol. 3-hydroxyacyl-[acyl-carrier-protein] dehydratase (n-C4:0) (EC 4.2.1.59), no gene assigned.
- But-2-enoyl-[acyl-carrier protein] + H+ + NADH -> Butyryl-ACP (n-C4:0ACP) + NAD+ in the cytosol. enoyl-[acyl-carrier-protein] reductase (NADH) (n-C4:0) (EC 1.3.1.9), encoded by BD83_RS16655.
- 12-methyl-trans-tridec-2-enoyl-ACP + H+ + NADH -> 12-methyl-tridecanoyl-ACP + NAD+ in the cytosol. 12-methyl-trans-tridec-2-enoyl-ACPNAD+ oxidoreductase (A-specific) (EC 1.3.1.9), encoded by BD83_RS16655.
- 14-methyl-trans-pentadec-2-enoyl-ACP + H+ + NADH -> 14-methyl-pentadecanoyl-ACP + NAD+ in the cytosol. 14-methyl-trans-pentadec-2-enoyl-ACPNAD+ oxidoreductase (A-specific) (EC 1.3.1.9), encoded by BD83_RS16655.
- 4-methyl-trans-pent-2-enoyl-ACP + H+ + NADH -> 4-methyl-pentanoyl-ACP + NAD+ in the cytosol. 4-methyl-trans-pent-2-enoyl-ACPNAD+ oxidoreductase (A-specific) (EC 1.3.1.9), encoded by BD83_RS16655.
- 6-methyl-trans-hept-2-enoyl-ACP + H+ + NADH -> 6-methyl-heptanoyl-ACP + NAD+ in the cytosol. 6-methyl-trans-hept-2-enoyl-ACPNAD+ oxidoreductase (A-specific) (EC 1.3.1.9), encoded by BD83_RS16655.
- 8-methyl-trans-non-2-enoyl-ACP + H+ + NADH -> 8-methyl-nonanoyl-ACP + NAD+ in the cytosol. 8-methyl-trans-non-2-enoyl-ACPNAD+ oxidoreductase (A-specific) (EC 1.3.1.9), encoded by BD83_RS16655.
- 2-Methylprop-2-enoyl-CoA + H2O -> (S)-3-Hydroxyisobutyryl-CoA in the cytosol. 3-hydroxyacyl-CoA dehydratase (3-hydroxyisobutyryl-CoA) (EC 4.2.1.17), encoded by BD83_RS10725 or BD83_RS03380.
- 2-methylcrotonoyl-CoA(4-) + H2O <-> (2S,3S)-3-hydroxy-2-methylbutanoyl-CoA(4-) in the cytosol. 2-Methylprop-2-enoyl-CoA (2-Methylbut-2-enoyl-CoA) (EC 4.2.1.17), encoded by BD83_RS03380 or BD83_RS10725.
- (2S,3S)-3-hydroxy-2-methylbutanoyl-CoA(4-) + NAD+ <-> 2-methylacetoacetyl-CoA(4-) + H+ + NADH in the cytosol. 3-hydroxyacyl-CoA dehydrogenase (2-Methylacetoacetyl-CoA) (EC 1.1.1.35), encoded by (unknown gene and (BD83_RS10725 or BD83_RS03380)) or (BD83_RS03380 or BD83_RS10725).
- ATP + CoA + tetradecanoate (n-C14:0) -> AMP + Diphosphate + Tetradecanoyl-CoA (n-C14:0CoA) in the cytosol. Fatty-Acid- Coenzyme A Ligase (Tetradecanoate) (EC 6.2.1.3), encoded by WP_000954308.1 or BD83_RS14180.
- ATP + CoA + Hexadecanoate (n-C16:0) -> AMP + Palmitoyl-CoA (n-C16:0CoA) + Diphosphate in the cytosol. C160 Fatty Acid Activation (EC 6.2.1.3), encoded by BD83_RS14180 or WP_000954308.1.
- ATP + CoA + Hexadecenoate (n-C16:1) <-> AMP + Hexadecenoyl-CoA (n-C16:1CoA) + Diphosphate in the cytosol. Fatty-Acid- Coenzyme A Ligase (Hexadecenoate), encoded by WP_000954308.1 or BD83_RS14180.
- ATP + CoA + octadecanoate (n-C18:0) -> AMP + Diphosphate + Stearoyl-CoA (n-C18:0CoA) in the cytosol. C180 Fatty Acid Activation (EC 6.2.1.3), encoded by BD83_RS14180 or WP_000954308.1.
- ATP + CoA + octadecenoate (n-C18:1) -> AMP + Octadecenoyl-CoA (n-C18:1CoA) + Diphosphate in the cytosol. C181 Fatty Acid Activation (EC 6.2.1.3), encoded by WP_000954308.1 or BD83_RS14180.
- ATP + CoA + Fatty acid (Anteiso-C15:0) <-> fa4coa,Anteiso-C15:0 CoA Anteisopentadecanoyl-CoA + AMP + Diphosphate in the cytosol. fatty-acid--CoA ligase (ANTEISO15) (EC 6.2.1.3), encoded by BD83_RS14180 or WP_000954308.1.
- ATP + CoA + Fatty acid (Anteiso-C17:0) <-> fa12coa,Anteiso-C17:0 CoA Anteisoheptadecanoyl-CoA + AMP + Diphosphate in the cytosol. fatty-acid--CoA ligase (ANTEISO17) (EC 6.2.1.3), encoded by WP_000954308.1 or BD83_RS14180.
- ATP + CoA + Fatty acid (Iso-C14:0) <-> AMP + fa1coa,Iso-C14:0 CoA Isotetradecanoyl-CoA + Diphosphate in the cytosol. fatty-acid--CoA ligase (ISO14) (EC 6.2.1.3), encoded by WP_000954308.1 or BD83_RS14180.
- ATP + CoA + Fatty acid (Iso-C15:0) <-> AMP + fa3coa,Iso-C15:0 CoA Isopentadecanoyl-CoA + Diphosphate in the cytosol. fatty-acid--CoA ligase (ISO15) (EC 6.2.1.3), encoded by BD83_RS14180 or WP_000954308.1.
- ATP + CoA + Fatty acid (iso-C16:0) <-> AMP + fa6coa,Iso-C16:0 CoA Isohexadecanoyl-CoA + Diphosphate in the cytosol. fatty-acid--CoA ligase (ISO16) (EC 6.2.1.3), encoded by WP_000954308.1 or BD83_RS14180.
- ATP + CoA + Fatty acid (Iso-C17:0) <-> AMP + fa11coa, Iso-C17:0 CoA Isoheptadecanoyl-CoA + Diphosphate in the cytosol. fatty-acid--CoA ligase (ISO17) (EC 6.2.1.3), encoded by WP_000954308.1 or BD83_RS14180.
- Acetoacetyl-CoA + H+ + NADH <-> (S)-3-hydroxybutanoyl-CoA(4-) + NAD+ in the cytosol. 3-hydroxyacyl-CoA dehydrogenase (acetoacetyl-CoA) (EC 1.1.1.35), encoded by (unknown gene and (BD83_RS03380 or BD83_RS10725)) or (BD83_RS03380 or BD83_RS10725).
- (S)-3-hydroxybutanoyl-CoA(4-) <-> crotonoyl-CoA(4-) + H2O in the cytosol. 3-hydroxyacyl-CoA dehydratase (3-hydroxybutanoyl-CoA) (EC 4.2.1.17), encoded by BD83_RS03380 or BD83_RS10725.
- 3-Oxohexanoyl-CoA + H+ + NADH <-> (S)-3-Hydroxyhexanoyl-CoA + NAD+ in the cytosol. 3-hydroxyacyl-CoA dehydrogenase (3-oxohexanoyl-CoA) (EC 1.1.1.35), encoded by (unknown gene and (BD83_RS03380 or BD83_RS10725)) or (BD83_RS10725 or BD83_RS03380).
- 3-Oxooctanoyl-CoA + H+ + NADH <-> (S)-3-Hydroxyoctanoyl-CoA + NAD+ in the cytosol. 3-hydroxyacyl-CoA dehydrogenase (3-oxooctanoyl-CoA) (EC 1.1.1.35), encoded by ((BD83_RS10725 or BD83_RS03380) and unknown gene) or (BD83_RS03380 or BD83_RS10725).
- (S)-3-Hydroxyoctanoyl-CoA <-> H2O + trans-Oct-2-enoyl-CoA in the cytosol. 3-hydroxyacyl-CoA dehydratase (3-hydroxyoctanoyl-CoA) (EC 4.2.1.17), encoded by BD83_RS03380 or BD83_RS10725.
- 3-Oxodecanoyl-CoA + H+ + NADH <-> (S)-3-Hydroxydecanoyl-CoA + NAD+ in the cytosol. 3-hydroxyacyl-CoA dehydrogenase (3-oxodecanoyl-CoA) (EC 1.1.1.35), encoded by (unknown gene and (BD83_RS03380 or BD83_RS10725)) or (BD83_RS10725 or BD83_RS03380).
- (S)-3-Hydroxydecanoyl-CoA <-> trans-Dec-2-enoyl-CoA + H2O in the cytosol. 3-hydroxyacyl-CoA dehydratase (3-hydroxydecanoyl-CoA) (EC 4.2.1.17), encoded by BD83_RS10725 or BD83_RS03380.
- 3-Oxododecanoyl-CoA + H+ + NADH <-> (S)-3-Hydroxydodecanoyl-CoA + NAD+ in the cytosol. 3-hydroxyacyl-CoA dehydrogenase (3-oxododecanoyl-CoA) (EC 1.1.1.35), encoded by (unknown gene and (BD83_RS10725 or BD83_RS03380)) or (BD83_RS03380 or BD83_RS10725).
- (S)-3-Hydroxydodecanoyl-CoA <-> trans-Dodec-2-enoyl-CoA + H2O in the cytosol. 3-hydroxyacyl-CoA dehydratase (3-hydroxydodecanoyl-CoA) (EC 4.2.1.17), encoded by BD83_RS10725 or BD83_RS03380.
- 3-Oxotetradecanoyl-CoA + H+ + NADH <-> (S)-3-Hydroxytetradecanoyl-CoA + NAD+ in the cytosol. 3-hydroxyacyl-CoA dehydrogenase (3-oxotetradecanoyl-CoA) (EC 1.1.1.35), encoded by ((BD83_RS10725 or BD83_RS03380) and unknown gene) or (BD83_RS10725 or BD83_RS03380).
- (S)-3-Hydroxytetradecanoyl-CoA <-> H2O + trans-Tetradec-2-enoyl-CoA in the cytosol. 3-hydroxyacyl-CoA dehydratase (3-hydroxytetradecanoyl-CoA) (EC 4.2.1.17), encoded by BD83_RS10725 or BD83_RS03380.
- 3-oxopalmitoyl-CoA(4-) + H+ + NADH <-> (S)-3-Hydroxyhexadecanoyl-CoA + NAD+ in the cytosol. 3-hydroxyacyl-CoA dehydrogenase (3-oxohexadecanoyl-CoA) (EC 1.1.1.35), encoded by ((BD83_RS10725 or BD83_RS03380) and unknown gene) or (BD83_RS10725 or BD83_RS03380).
- (S)-3-Hydroxyhexadecanoyl-CoA <-> H2O + trans-Hexadec-2-enoyl-CoA in the cytosol. 3-hydroxyacyl-CoA dehydratase (3-hydroxyhexadecanoyl-CoA) (EC 4.2.1.17), encoded by BD83_RS10725 or BD83_RS03380.
- (3S)-3-Hydroxyadipyl-CoA + NAD+ -> H+ + NADH + 3-Oxoadipyl-CoA in the cytosol. 3-hydroxyadipyl-CoA dehydrogenase (NADH) (EC 1.1.1.35), encoded by (unknown gene and (BD83_RS03380 or BD83_RS10725)) or (BD83_RS03380 or BD83_RS10725).
- docosanoylcoa + H2O <-> CoA + Behenic acid + H+ in the cytosol. Palmitoyl Coenzyme A Hydrolase, encoded by WP_000419031.1 or BD83_RS11595 or BD83_RS23250.
- H2O + tetracosanoyl-CoA (n-C24:0CoA) <-> CoA + H+ + lignocerate in the cytosol. Palmitoyl Coenzyme A Hydrolase (EC 3.1.2.2), encoded by BD83_RS11595 or WP_000419031.1 or BD83_RS23250.
- H2O + nervonyl coenzyme A <-> CoA + H+ + nervonate in the cytosol. RE3237, encoded by BD83_RS23250 or WP_000419031.1 or BD83_RS11595.
- 11-cis-eicosenoyl-CoA + H2O <-> Eicosenoic acid + CoA + H+ in the cytosol. RE3238, encoded by BD83_RS23250 or WP_000419031.1 or BD83_RS11595.
- cis-13-docosenoyl-CoA + H2O <-> CoA + docosenoic acid (C22:1) + H+ in the cytosol. RE3239, encoded by WP_000419031.1 or BD83_RS11595 or BD83_RS23250.